One subsystem of Model Exported from COBRA Toolbox (hongzhonglu/yeast_GEM_multi_omics_analysis), a genome-scale metabolic model of Saccharomyces cerevisiae S288C: 12 reactions and 3 genes.

1. Methionine aminopeptidase 2 (MAP 2) (MetAP 2) (EC 3.4.11.18) (Peptidase M)
   H2O + Met-Ala <-> L-methionine + L-alanine  (cytoplasm)
   Genes: MAP2 or MAP1
   Note: added after new annotation (PR #142)

2. Vacuolar aminopeptidase 1 (EC 3.4.11.22) (Aminopeptidase yscI) (Leucine aminopeptidase IV) (LAPIV) (Lysosomal aminopeptidase III) (Polypeptidase) (Vacuolar aminopeptidase I)
   H2O + Ala-Gly <-> L-alanine + L-glycine  (cytoplasm)
   Genes: APE1
   Note: added after new annotation (PR #142)

3. Vacuolar aminopeptidase 1 (EC 3.4.11.22) (Aminopeptidase yscI) (Leucine aminopeptidase IV) (LAPIV) (Lysosomal aminopeptidase III) (Polypeptidase) (Vacuolar aminopeptidase I)
   H2O + Ala-Leu <-> L-leucine + L-alanine  (cytoplasm)
   Genes: APE1
   Note: added after new annotation (PR #142)

4. dipeptidase
   H2O + Gly-Met -> L-methionine + L-glycine  (cytoplasm)

5. dipeptidase
   H2O + Ala-Asp -> L-aspartate + L-alanine  (cytoplasm)

6. L-alanyl-gamma-L-glutamate peptidase
   H2O + Ala-Glu -> L-glutamate + L-alanine  (cytoplasm)

7. cytosol nonspecific dipeptidase
   H2O + Ala-Gln -> L-glutamine + L-alanine  (cytoplasm)

8. Cytosol non-specific dipeptidase
   H2O + Ala-His -> L-histidine + L-alanine  (cytoplasm)

9. Cytosol non-specific dipeptidase
   H2O + Ala-Thr -> L-alanine + L-threonine  (cytoplasm)

10. Cytosol non-specific dipeptidase
   H2O + Gly-Asn -> L-asparagine + L-glycine  (cytoplasm)

11. Cytosol non-specific dipeptidase
   H2O + Gly-Gln -> L-glutamine + L-glycine  (cytoplasm)

12. cytosol nonspecific dipeptidase
   H2O + Gly-Glu -> L-glutamate + L-glycine  (cytoplasm)

Subsystem: Dipeptidases